One subsystem of EMBL GEMs Treponema medium ATCC 700293, a genome-scale metabolic model of Treponema medium ATCC 700293: 6 reactions and 7 genes.
The model file names no subsystems; reactions are grouped by the subsystem or pathway that their identifiers have in BiGG, VMH, KEGG or MetaCyc, so a group may be only a fragment of its pathway.

1. Acetate kinase, EC 2.7.2.15
   Acetate + ATP <-> Acetyl phosphate + ADP  (cytosol)
   Genes: WP_016670456.1

2. Phosphotransacetylase, EC 2.3.1.8
   Acetyl-CoA + Phosphate <-> Acetyl phosphate + CoA  (cytosol)
   Genes: WP_016522371.1

3. Alcohol dehydrogenase (ethanol), EC 1.1.1.71
   Ethanol + NAD+ <-> Acetaldehyde + H+ + NADH  (cytosol)
   Genes: WP_016522907.1 or WP_016523798.1

4. D-lactate dehydrogenase, EC 1.1.1.28
   D-Lactate + NAD+ <-> H+ + NADH + Pyruvate  (cytosol)
   Genes: WP_016523367.1

5. Pyruvate synthase
   CoA + 2 Flavodoxin semi oxidized + Pyruvate -> Acetyl-CoA + CO2 + 2 Flavodoxin reduced + H+  (cytosol)
   Genes: WP_016522206.1

6. Oxaloacetate decarboxylase, EC 4.1.1.3
   H+ + Oxaloacetate -> CO2 + Pyruvate  (cytosol)
   Genes: WP_016522886.1

Genes: WP_016670456.1, WP_016522907.1, WP_016523798.1, WP_016523367.1, WP_016522886.1, WP_016522206.1, WP_016522371.1

Subsystem: Pyruvate metabolism